One subsystem of AGORA2 Streptococcus mutans 2ST1, a genome-scale metabolic model of Streptococcus mutans 2ST1, version 2.01: 11 reactions and 13 genes.

1. D-Arabinonate hydro-lyase
   D-Arabinonate ⇌ 2-Dehydro-3-deoxy-D-xylonate + H2O  (cytosol)
   Genes: WP_002268138.1

2. L-arabinitol:NADP oxidoreductase, EC 1.1.1.21
   L-arabinitol + NADP+ ⇌ L-arabinose + H+ + NADPH  (cytosol)
   Genes: SMU29_RS06895

3. L-arabinose isomerase, EC 5.3.1.4
   L-arabinose ⇌ L-Ribulose  (cytosol)
   Genes: WP_002271014.1 or SMU29_RS01235

4. D ribose aldose ketose isomerase
   D-ribose ⇌ D-ribulose  (cytosol)
   Genes: SMU29_RS08710

5. D-Galactono-1,4-lactone hydroxyacylhydrolase
   gamma-D-Galactonolactone + H2O ⇌ D-Galactonate + H+  (cytosol)
   Genes: WP_002267295.1

6. ATP:D-galacturonate 1-phosphotransferase
   ATP + D-Galacturonate ⇌ ADP + D-Galacturonate 1-phosphate  (cytosol)
   Genes: WP_002264340.1

7. glucuronate isomerase (D-glucuronate), EC 5.3.1.12
   D-glucuronate ⇌ D-Fructuronate  (cytosol)
   Genes: WP_002273793.1

8. glucuronate isomerase (D-galacturonate), EC 5.3.1.12
   D-Galacturonate ⇌ D-Tagaturonate  (cytosol)
   Genes: WP_002273793.1

9. L-ribulose-5-phosphate 3-epimerase, EC 5.1.3.22, 5.-.-.-
   L-Ribulose 5-phosphate ⇌ L-Xylulose 5-phosphate  (cytosol)
   Genes: 857148.3.328_38.peg

10. L-ribulose-phosphate 4-epimerase, EC 5.1.3.4
   L-Ribulose 5-phosphate ⇌ D-xylulose 5-phosphate(2-)  (cytosol)
   Genes: I6L88_RS07620 [WP_002267005.1] or SMU29_RS09035

11. xylose isomerase, EC 5.3.1.5
   aldehydo-D-xylose ⇌ D-xylulose  (cytosol)
   Genes: WP_002262911.1 or SMU29_RS03100

Genes: WP_002268138.1, SMU29_RS06895, WP_002271014.1, SMU29_RS01235, SMU29_RS08710, WP_002267295.1, WP_002264340.1, WP_002273793.1, 857148.3.328_38.peg, I6L88_RS07620, SMU29_RS09035, WP_002262911.1, SMU29_RS03100

Subsystem: Pentose and glucuronate interconversions